One subsystem of AGORA2 Lactobacillus rhamnosus Lc 705, a genome-scale metabolic model of Lactobacillus rhamnosus Lc 705, version 2.01: 171 reactions and 3 genes.
Reactions are grouped by the subsystem they have in other AGORA2 strains.

1. 1-hydroxy S-ibuprofen beta-glucuronidase
   1-hydroxy S-ibuprofen-glucuronide + H2O -> 1-hydroxy S-ibuprofen + D-glucuronate + H+  (cytoplasm)
   Genes: 568704.3.35_56.peg

2. 1-OH-midazolam-glucuronide beta-glucuronidase
   1-OH-midazolam-glucuronide + H2O -> 1-OH-midazolam + D-glucuronate  (cytoplasm)
   Genes: 568704.3.35_56.peg

3. 2-hydroxy-atorvastatin-acyl-glucuronide beta-glucuronidase
   2-hydroxy-atorvastatin-acyl-glucuronide + H2O -> 2-hydroxy-atorvastatin-acid / ortho-hydroxy-atorvastatin acid + D-glucuronate + H+  (cytoplasm)
   Genes: 568704.3.35_56.peg

4. 2-hydroxy-atorvastatin-lactone-glucuronide beta-glucuronidase
   2-hydroxy-atorvastatin-lactone-glucuronide + H2O -> 2-hydroxy-atorvastatin-lactone / ortho-hydroxy-atorvastatin lactone + D-glucuronate  (cytoplasm)
   Genes: 568704.3.35_56.peg

5. 2-hydroxy-S-ibuprofen beta-glucuronidase
   2-hydroxy S-ibuprofen-glucuronide + H2O -> 2-hydroxy-S-ibuprofen + D-glucuronate + H+  (cytoplasm)
   Genes: 568704.3.35_56.peg

6. 2-Hydroxy Carbamazepine Glucuronide beta-glucuronidase
   2-Hydroxy Carbamazepine Glucuronide + H2O -> 2-Hydroxycarbamazepine + D-glucuronate  (cytoplasm)
   Genes: 568704.3.35_56.peg

7. 2-Hydroxymetronidazole Glucuronide beta-glucuronidase
   2-Hydroxymetronidazole Glucuronide + H2O -> 2-Hydroxymetronidazole + D-glucuronate  (cytoplasm)
   Genes: 568704.3.35_56.peg

8. 3-hydroxy S-ibuprofen beta-glucuronidase
   3-hydroxy S-ibuprofen-glucuronide + H2O -> 3-hydroxy S-ibuprofen + D-glucuronate + H+  (cytoplasm)
   Genes: 568704.3.35_56.peg

9. 3-Hydroxy Carbamazepine Glucuronide beta-glucuronidase
   3-Hydroxy Carbamazepine Glucuronide + H2O -> 3-Hydroxycarbamazepine + D-glucuronate  (cytoplasm)
   Genes: 568704.3.35_56.peg

10. 3-Hydroxydesloratadine Glucuronide beta-glucuronidase
   3-Hydroxydesloratadine Glucuronide + H2O -> 3-Hydroxydesloratadine + D-glucuronate  (cytoplasm)
   Genes: 568704.3.35_56.peg

11. 3-Hydroxy N-Desethylamiodarone Glucuronide (3-Hydroxy_MDEA_Glc) (M15) beta-glucuronidase
   3-Hydroxy N-Desethylamiodarone Glucuronide (3-Hydroxy_MDEA_Glc) (M15) + H2O -> 3-Hydroxy N-Desethylamiodarone (3-Hydroxy_MDEA) (M8) + D-glucuronate  (cytoplasm)
   Genes: 568704.3.35_56.peg

12. 3-Hydroxymorphinan O-Glucuronide beta-glucuronidase
   3-Hydroxymorphinan O-Glucuronide + H2O -> 3-Hydroxymorphinan + D-glucuronate  (cytoplasm)
   Genes: 568704.3.35_56.peg

13. 4-Dehydroxytempol 1-O-Glucuronide beta-glucuronidase
   4-Dehydroxytempol 1-O-Glucuronide + H2O -> 4-Dehydroxytempol + D-glucuronate + H+  (cytoplasm)
   Genes: 568704.3.35_56.peg

14. 4-OH-midazolam-glucuronide beta-glucuronidase
   4-OH-midazolam-glucuronide + H2O -> 4-OH-midazolam + D-glucuronate  (cytoplasm)
   Genes: 568704.3.35_56.peg

15. 4-Hydroxydiclofenac Glucuronide beta-glucuronidase
   4-Hydroxydiclofenac Glucuronide + H2O -> 4-Hydroxydiclofenac + D-glucuronate + H+  (cytoplasm)
   Genes: 568704.3.35_56.peg

16. 4-Hydroxybenzyl Ketoprofen Glucuronide beta-glucuronidase
   4-Hydroxybenzyl Ketoprofen Glucuronide + H2O -> 4-Hydroxybenzyl Ketoprofen + D-glucuronate + H+  (cytoplasm)
   Genes: 568704.3.35_56.peg

17. 4-Hydroxy Levamisole Glucuronide beta-glucuronidase
   4-Hydroxy Levamisole Glucuronide + H2O -> 4-Hydroxy Levamisole (M1) + D-glucuronate  (cytoplasm)
   Genes: 568704.3.35_56.peg

18. 4-Hydroxymethamphetamine Glucuronide beta-glucuronidase
   4-Hydroxymethamphetamine Glucuronide + H2O -> 4-Hydroxymethamphetamine + D-glucuronate + H+  (cytoplasm)
   Genes: 568704.3.35_56.peg

19. 4-Hydroxypropranolol Glucuronide beta-glucuronidase
   4-Hydroxypropranolol Glucuronide + H2O -> 4-Hydroxypropanolol + D-glucuronate  (cytoplasm)
   Genes: 568704.3.35_56.peg

20. 4-Hydroxy Triazolam Glucuronide beta-glucuronidase
   4-Hydroxy Triazolam Glucuronide + H2O -> 4-Hydroxytriazolam + D-glucuronate  (cytoplasm)
   Genes: 568704.3.35_56.peg

21. 4-Hydroxyvoriconazole Glucuronide beta-glucuronidase
   4-Hydroxyvoriconazole Glucuronide + H2O -> 4-Hydroxyvoriconazole + D-glucuronate + H+  (cytoplasm)
   Genes: 568704.3.35_56.peg

22. 5-hydroxy-fluvastatin-glucuronide beta-glucuronidase
   5-hydroxy-fluvastatin-glucuronide + H2O -> 5-hydroxy-fluvastatin + D-glucuronate  (cytoplasm)
   Genes: 568704.3.35_56.peg

23. 5-Hydroxy-Sulfapyridine-O-Glucuronide beta-glucuronidase
   5-Hydroxy-Sulfapyridine-O-Glucuronide + H2O -> 5-Hydroxy-Sulfapyridine + D-glucuronate + H+  (cytoplasm)
   Genes: 568704.3.35_56.peg

24. 6-beta-OH-gliclazide-glucuronide beta-glucuronidase
   6-beta-OH-gliclazide-glucuronide + H2O -> 6-beta-OH-gliclazide + D-glucuronate  (cytoplasm)
   Genes: 568704.3.35_56.peg

25. 6-hydroxy-fluvastatin-glucuronide beta-glucuronidase
   6-hydroxy-fluvastatin-glucuronide + H2O -> 6-hydroxy-fluvastatin + D-glucuronate  (cytoplasm)
   Genes: 568704.3.35_56.peg

26. 7-beta-OH-gliclazide beta-glucuronidase
   7-beta-OH-gliclazide-glucuronide + H2O -> 7-beta-OH-gliclazide + D-glucuronate  (cytoplasm)
   Genes: 568704.3.35_56.peg

27. 7-hydroxy-Efavirenz Glucuronide beta-glucuronidase
   7-hydroxy-Efavirenz Glucuronide + H2O -> 7-hydroxy-Efavirenz + D-glucuronate + H+  (cytoplasm)
   Genes: 568704.3.35_56.peg

28. 8 14-Dihydroxyefavirenz Glucuronide beta-glucuronidase
   8,14-Dihydroxyefavirenz Glucuronide + H2O -> 8,14-Dihydroxyefavirenz + D-glucuronate + H+  (cytoplasm)
   Genes: 568704.3.35_56.peg

29. 8-hydroxy-Efavirenz Glucuronide beta-glucuronidase
   8-hydroxy-Efavirenz Glucuronide + H2O -> 8-hydroxy-Efavirenz + D-glucuronate + H+  (cytoplasm)
   Genes: 568704.3.35_56.peg

30. Acetaminophen glucuronide beta-glucuronidase
   Acetaminophen glucuronide + H2O -> acetaminophen/ paracetamol + D-glucuronate  (cytoplasm)
   Genes: 568704.3.35_56.peg

31. Acetaminophen Glucuronide beta-glucuronidase
   Acetaminophen Glucuronide + H2O -> acetaminophen/ paracetamol + D-glucuronate  (cytoplasm)
   Genes: 568704.3.35_56.peg

32. Acetyl 4-Aminobenzoylglycine Glucuronide beta-glucuronidase
   Acetyl 4-Aminobenzoylglycine Glucuronide + H2O -> Acetyl 4-Aminobenzoylglycine + D-glucuronate  (cytoplasm)
   Genes: 568704.3.35_56.peg

33. 4-Hydroxyalprazolam Glucuronide beta-glucuronidase
   4-Hydroxyalprazolam Glucuronide + H2O -> 4-Hydroxyalprazolam + D-glucuronate  (cytoplasm)
   Genes: 568704.3.35_56.peg

34. Alpha-Hydroxyalprazolam Glucuronide beta-glucuronidase
   Alpha-Hydroxyalprazolam Glucuronide + H2O -> Alpha-Hydroxyalprazolam + D-glucuronate  (cytoplasm)
   Genes: 568704.3.35_56.peg

35. Desmethylalfentanil Glucuronide (AM14 Glucuronide) beta-glucuronidase
   Desmethylalfentanil Glucuronide (AM14 Glucuronide) + H2O -> Desmethylalfentanil (AM14) + D-glucuronate + H+  (cytoplasm)
   Genes: 568704.3.35_56.peg

36. AM1c-glucuronide (cyclosporine) beta-glucuronidase
   AM1c-glucuronide (cyclosporine) + H2O -> AM1c (cyclosporine) + D-glucuronate  (cytoplasm)
   Genes: 568704.3.35_56.peg

37. N-(4-Hydroxyphenyl)Propanamide Glucuronide (AM5 Glucuronide) beta-glucuronidase
   N-(4-Hydroxyphenyl)Propanamide Glucuronide (AM5 Glucuronide) + H2O -> N-(4-Hydroxyphenyl)Propanamide (AM5) + D-glucuronate + H+  (cytoplasm)
   Genes: 568704.3.35_56.peg

38. Desmethylnoralfentanil Glucuronide (AM6 Glucuronide) beta-glucuronidase
   Desmethylnoralfentanil Glucuronide (AM6 Glucuronide) + H2O -> Desmethylnoralfentanil (AM6) + D-glucuronate + H+  (cytoplasm)
   Genes: 568704.3.35_56.peg

39. Carboxylamiodarone Glucuronide (M19) beta-glucuronidase
   Carboxylamiodarone Glucuronide (M19) + H2O -> Carboxylamiodarone (M12) + D-glucuronate + H+  (cytoplasm)
   Genes: 568704.3.35_56.peg

40. Amiodarone Glucuronide (M16) beta-glucuronidase
   Amiodarone Glucuronide (M16) + H2O -> Amiodarone + D-glucuronate + H+  (cytoplasm)
   Genes: 568704.3.35_56.peg

41. Amantadine M6 Glucuronide beta-glucuronidase
   Amantadine M6 Glucuronide + H2O -> Oxidation Product Of M3 M6 + D-glucuronate  (cytoplasm)
   Genes: 568704.3.35_56.peg

42. 4-Aminobenzoylglycine Glucuronide beta-glucuronidase
   4-Aminobenzoylglycine Glucuronide + H2O -> 4-Aminobenzoylglycine + D-glucuronate  (cytoplasm)
   Genes: 568704.3.35_56.peg

43. atorvastatin-acyl-glucuronide / G2 beta-glucuronidase
   atorvastatin-acyl-glucuronide / G2 -> atorvastatin-lactone + D-glucuronate  (cytoplasm)
   Genes: 568704.3.35_56.peg

44. atorvastatin-ether-glucuronide -G1 beta-glucuronidase
   atorvastatin-ether-glucuronide -G1 + 2 H2O -> atorvastatin-acid + 2 D-glucuronate  (cytoplasm)
   Genes: 568704.3.35_56.peg

45. atorvastatin-lactone-ether-glucuronide / G3 beta-glucuronidase
   atorvastatin-lactone-ether-glucuronide / G3 + H2O -> atorvastatin-lactone + D-glucuronate  (cytoplasm)
   Genes: 568704.3.35_56.peg

46. Bis-(P-Hydroxy-Phenyl)-Pyridyl-2-Methane Glucuronide beta-glucuronidase
   Bis-(P-Hydroxy-Phenyl)-Pyridyl-2-Methane Glucuronide + H2O -> (Bis-(P-Hydroxyphenyl)-Pyridyl-2-Methane + D-glucuronate + H+  (cytoplasm)
   Genes: 568704.3.35_56.peg

47. BILR M10 beta-glucuronidase
   BILR M10 + H2O -> BILR 355 + D-glucuronate + H+  (cytoplasm)
   Genes: 568704.3.35_56.peg

48. BILR M12 beta-glucuronidase
   BILR M12 + H2O -> BILR M7 + D-glucuronate + H+  (cytoplasm)
   Genes: 568704.3.35_56.peg

49. BILR M15 beta-glucuronidase
   BILR M15 + H2O -> BILR M14 + D-glucuronate + H+  (cytoplasm)
   Genes: 568704.3.35_56.peg

50. BILR M16 beta-glucuronidase
   BILR M16 + H2O -> BILR 355 + D-glucuronate + H+  (cytoplasm)
   Genes: 568704.3.35_56.peg

51. Bosentan Glucuronide beta-glucuronidase
   Bosentan Glucuronide + H2O -> Bosentan + D-glucuronate + H+  (cytoplasm)
   Genes: 568704.3.35_56.peg

52. Benzoic Acid Glucuronide beta-glucuronidase
   Benzoic Acid Glucuronide + H2O -> benzoate + D-glucuronate + H+  (cytoplasm)
   Genes: 568704.3.35_56.peg

53. S-carboxy ibuprofen beta-glucuronidase
   S-carboxy ibuprofen glucuronide + H2O -> S-carboxy ibuprofen + D-glucuronate + H+  (cytoplasm)
   Genes: 568704.3.35_56.peg

54. Carbamazepine Glucuronide beta-glucuronidase
   Carbamazepine Glucuronide + H2O -> Carbamazepine + D-glucuronate  (cytoplasm)
   Genes: 568704.3.35_56.peg

55. CD6168 Glucuronide beta-glucuronidase
   CD6168 Glucuronide + H2O -> CD6168 + D-glucuronate + 2 H+  (cytoplasm)
   Genes: 568704.3.35_56.peg

56. Chloramphenicol 3-Glucuronide beta-glucuronidase
   Chloramphenicol 3-Glucuronide + H2O -> Chloramphenicol + D-glucuronate  (cytoplasm)
   Genes: 568704.3.35_56.peg

57. Chloramphenicol Microbiota nitroreduction
   Chloramphenicol + H+ + NADPH <-> H2O + NADP+ + Nitrosochloramphenicol  (cytoplasm)
   Genes: 568704.3.1335.peg

58. Carboxycelecoxib Glucuronide beta-glucuronidase
   Carboxycelecoxib Glucuronide + H2O -> Carboxycelecoxib + D-glucuronate + H+  (cytoplasm)
   Genes: 568704.3.35_56.peg

59. Celecoxib Glucuronide beta-glucuronidase
   Celecoxib Glucuronide + H2O -> Celecoxib + D-glucuronate  (cytoplasm)
   Genes: 568704.3.35_56.peg

60. Clopidogrel Acyl-Beta-D-Glucuronide beta-glucuronidase
   Clopidogrel Acyl-Beta-D-Glucuronide + H2O -> Clopidogrel Carboxylic Acid + D-glucuronate  (cytoplasm)
   Genes: 568704.3.35_56.peg

61. cerivastatin-M1-glucuronide beta-glucuronidase
   cerivastatin-M1-glucuronide + H2O -> cerivastatin-M1 + D-glucuronate  (cytoplasm)
   Genes: 568704.3.35_56.peg

62. cerivastatin-M23-glucuronide beta-glucuronidase
   cerivastatin-M23-glucuronide + H2O -> cerivastatin-M23 + D-glucuronate  (cytoplasm)
   Genes: 568704.3.35_56.peg

63. Clonazepam Microbiota nitroreduction
   Clonazepam + 3 H+ + 3 NADPH <-> 7-Aminoclonazepam + 2 H2O + 3 NADP+  (cytoplasm)
   Genes: 568704.3.1335.peg

64. Deaminated Amiodarone Glucuronide (M14) beta-glucuronidase
   Deaminated Amiodarone Glucuronide (M14) + H2O -> Deaminated Amiodarone (M5) + D-glucuronate  (cytoplasm)
   Genes: 568704.3.35_56.peg

65. Diclofenac Acyl Glucuronide beta-glucuronidase
   Diclofenac Acyl Glucuronide + H2O -> Diclofenac + D-glucuronate + H+  (cytoplasm)
   Genes: 568704.3.35_56.peg

66. Di-N-Desethylamiodarone Glucuronide Conjugate (DDEA_Glc) beta-glucuronidase
   Di-N-Desethylamiodarone Glucuronide Conjugate (DDEA_Glc) + H2O -> Di-N-Desethylamiodarone (DDEA) + D-glucuronate  (cytoplasm)
   Genes: 568704.3.35_56.peg

67. Desmethylastemozole Glucuronide beta-glucuronidase
   Desmethylastemozole Glucuronide + H2O -> Desmethylastemizole + D-glucuronate  (cytoplasm)
   Genes: 568704.3.35_56.peg

68. Cytidine Deaminase (Gemcitabine)
   Gemcitabine + H2O + H+ -> 2,2-Difluorodeoxyuridine + Ammonium  (cytoplasm)
   Genes: 568704.3.1417.peg

69. Digoxin 16-Glucuronide beta-glucuronidase
   Digoxin 16-Glucuronide + H2O -> Digoxin + D-glucuronate + H+  (cytoplasm)
   Genes: 568704.3.35_56.peg

70. Deleobuvir Glucuronide beta-glucuronidase
   Deleobuvir Glucuronide + H2O -> Deleobuvir + D-glucuronate + 2 H+  (cytoplasm)
   Genes: 568704.3.35_56.peg

71. Donepezil Metabolite M11 beta-glucuronidase
   Donepezil Metabolite M11 + H2O -> 6-O-Desmethyldonepezil + D-glucuronate  (cytoplasm)
   Genes: 568704.3.35_56.peg

72. Donepezil Metabolite M12 beta-glucuronidase
   Donepezil Metabolite M12 + H2O -> 5-O-Desmethyl Donepezil + D-glucuronate  (cytoplasm)
   Genes: 568704.3.35_56.peg

73. Donepezil Metabolite M13 beta-glucuronidase
   Donepezil Metabolite M13 + H2O -> Donepezil Metabolite M9 + D-glucuronate  (cytoplasm)
   Genes: 568704.3.35_56.peg

74. Donepezil Metabolite M14 beta-glucuronidase
   Donepezil Metabolite M14 + H2O -> Donepezil Metabolite M9 + D-glucuronate  (cytoplasm)
   Genes: 568704.3.35_56.peg

75. Etravarine Dihydroxylated Glucuronide beta-glucuronidase
   Etravarine Dihydroxylated Glucuronide + H2O -> Etravarine Dihydroxylated (M4, M5, M6) + D-glucuronate + H+  (cytoplasm)
   Genes: 568704.3.35_56.peg

76. Dihydroxyvoriconazole Glucuronide beta-glucuronidase
   Dihydroxyvoriconazole Glucuronide + H2O -> Dihydroxyvoriconazole + D-glucuronate + H+  (cytoplasm)
   Genes: 568704.3.35_56.peg

77. Dextrorphan O-Glucuronide beta-glucuronidase
   Dextrorphan O-Glucuronide + H2O -> Dextrorphan + D-glucuronate + H+  (cytoplasm)
   Genes: 568704.3.35_56.peg

78. Efavirenz Glucuronide beta-glucuronidase
   Efavirenz Glucuronide + H2O -> Efavirenz + D-glucuronate + H+  (cytoplasm)
   Genes: 568704.3.35_56.peg

79. Eltrombopag Glucuronide (M2) beta-glucuronidase
   Eltrombopag Glucuronide (M2) + H2O -> Eltrombopag + D-glucuronate + H+  (cytoplasm)
   Genes: 568704.3.35_56.peg

80. Eltrombopag M4 (Glucuronide Conjugate) beta-glucuronidase
   Eltrombopag M4 (Glucuronide Conjugate) + H2O -> D-glucuronate + H+ + Sb_Y (Intermediate Of M4)  (cytoplasm)
   Genes: 568704.3.35_56.peg

81. Estradiol-17-glucuronide beta-glucuronidase
   17beta-estradiol 3-glucosiduronic acid + H2O -> Estradiol c + D-glucuronate + H+  (cytoplasm)
   Genes: 568704.3.35_56.peg

82. Estriol-16-glucuronide beta-glucuronidase
   16-Glucuronide-estriol + H2O -> Estriol c + D-glucuronate + H+  (cytoplasm)
   Genes: 568704.3.35_56.peg

83. Estrone-3-glucuronide beta-glucuronidase
   estrone 3-glucosiduronic acid + H2O -> Estrone cytosol + D-glucuronate + H+  (cytoplasm)
   Genes: 568704.3.35_56.peg

84. Ezetimibe Glucuronide beta-glucuronidase
   Ezetimibe Glucuronide + H2O -> Ezetimibe + D-glucuronate  (cytoplasm)
   Genes: 568704.3.35_56.peg

85. fluvstatin-glucuronide beta-glucuronidase
   fluvstatin-glucuronide + H2O -> fluvastatin + D-glucuronate  (cytoplasm)
   Genes: 568704.3.35_56.peg

86. des-isopropyl-dihydro-fluvastatin-tetranor-glucuronide beta-glucuronidase
   des-isopropyl-dihydro-fluvastatin-tetranor-glucuronide + H2O -> des-isopropyl-dihydro-fluvastatin-tetranor + D-glucuronate  (cytoplasm)
   Genes: 568704.3.35_56.peg

87. Galantamine Glucuronide beta-glucuronidase
   Galantamine Glucuronide + H2O -> D-glucuronate + Galantamine  (cytoplasm)
   Genes: 568704.3.35_56.peg

88. Gemfibrozil 1-O-Beta-Glucuronide beta-glucuronidase
   Gemfibrozil 1-O-Beta-Glucuronide + H2O -> D-glucuronate + Gemfibrozil + H+  (cytoplasm)
   Genes: 568704.3.35_56.peg

89. M3 Glucuronide beta-glucuronidase
   M3 Glucuronide + H2O -> D-glucuronate + Gemfibrozil M3 (Benzoic Acid Metabolite) + H+  (cytoplasm)
   Genes: 568704.3.35_56.peg

90. M2 Glucuronide beta-glucuronidase
   M2 Glucuronide + H2O -> D-glucuronate + Gemfibrozil M2 (Benzyl Alcohol Metabolite) + H+  (cytoplasm)
   Genes: 568704.3.35_56.peg

91. M1 Glucuronide beta-glucuronidase
   M1 Glucuronide + H2O -> D-glucuronate + Gemfibrozil M1 (4-Ring Hydroxylated Metabolite) + H+  (cytoplasm)
   Genes: 568704.3.35_56.peg

92. glucuronide-thiomethyl-acetaminophen conjugate beta-glucuronidase
   glucuronide-thiomethyl-acetaminophen conjugate + H2O -> D-glucuronate + thiomethyl-conjugate-acetaminophen  (cytoplasm)
   Genes: 568704.3.35_56.peg

93. Hesperetin 3 7-Diglucuronide beta-glucuronidase
   H2O + Hesperetin 3,7-Diglucuronide -> D-glucuronate + Hesperetin 7-O-Glucuronide (Aglycone Of Hesperidin)  (cytoplasm)
   Genes: 568704.3.35_56.peg

94. Hesperetin 7-O-Glucuronide (Aglycone Of Hesperidin) beta-glucuronidase
   H2O + Hesperetin 7-O-Glucuronide (Aglycone Of Hesperidin) -> D-glucuronate + Hesperetin  (cytoplasm)
   Genes: 568704.3.35_56.peg

95. Hesperetin 3 7-Diglucuronide beta-glucuronidase
   H2O + Hesperetin 3,7-Diglucuronide -> D-glucuronate + Hesperetin 3-O-Glucuronide (Aglycone Of Hesperidin)  (cytoplasm)
   Genes: 568704.3.35_56.peg

96. Hesperetin 3-O-Glucuronide (Aglycone Of Hesperidin) beta-glucuronidase
   H2O + Hesperetin 3-O-Glucuronide (Aglycone Of Hesperidin) -> D-glucuronate + Hesperetin  (cytoplasm)
   Genes: 568704.3.35_56.peg

97. Hesperetin 3-O-Glucuronide 7-Sulfate beta-glucuronidase
   H2O + Hesperetin 3-O-Glucuronide 7-Sulfate -> D-glucuronate + H+ + Hesperetin 7-O-Sulfate  (cytoplasm)
   Genes: 568704.3.35_56.peg

98. Hesperetin 7-O-Glucuronide 3-Sulfate beta-glucuronidase
   H2O + Hesperetin 7-O-Glucuronide 3-Sulfate -> D-glucuronate + H+ + Hesperetin 3-O-Sulfate  (cytoplasm)
   Genes: 568704.3.35_56.peg

99. ibuprofen acyl glucuronide beta-glucuronidase
   H2O + ibuprofen acyl glucuronide -> D-glucuronate + H+ + ibuprofen-S  (cytoplasm)
   Genes: 568704.3.35_56.peg

100. Indomethacin Glucuronide beta-glucuronidase
   H2O + Indomethacin Glucuronide -> D-glucuronate + H+ + Indomethacin  (cytoplasm)
   Genes: 568704.3.35_56.peg

101. Indanyl Glucuronide M1 beta-glucuronidase
   H2O + Indanyl Glucuronide M1 -> D-glucuronate + H+ + Indinavir  (cytoplasm)
   Genes: 568704.3.35_56.peg

102. Isosorbide 5-Mononitrate 2-Beta-D-Glucuronide beta-glucuronidase
   H2O + Isosorbide 5-Mononitrate 2-Beta-D-Glucuronide -> D-glucuronate + Isosorbide 5-Mononitrate  (cytoplasm)
   Genes: 568704.3.35_56.peg

103. Ketoprofen Glucuronide beta-glucuronidase
   H2O + Ketoprofen Glucuronide -> D-glucuronate + H+ + Ketoprofen (2-(3-Benzoylphenyl)Propionic Acid)  (cytoplasm)
   Genes: 568704.3.35_56.peg

104. Losartan-N1-glucuronide beta-glucuronidase
   H2O + Losartan-N1-glucuronide -> D-glucuronate + H+ + Losartan  (cytoplasm)
   Genes: 568704.3.35_56.peg

105. Losartan-M4 (glucuronide derivative) beta-glucuronidase
   H2O + Losartan-M4 (glucuronide derivative) -> D-glucuronate + H+ + Losartan-E3174/ losartan-M6  (cytoplasm)
   Genes: 568704.3.35_56.peg

106. Losartan-N2-glucuronide / Losartan-M7 beta-glucuronidase
   H2O + Losartan-N2-glucuronide / Losartan-M7 -> D-glucuronate + H+ + Losartan  (cytoplasm)
   Genes: 568704.3.35_56.peg

107. Midazolam-glucuronide beta-glucuronidase
   H2O + Midazolam-Glucuronide -> D-glucuronate + H+ + Midazolam  (cytoplasm)
   Genes: 568704.3.35_56.peg

108. Midazolam Glucuronide beta-glucuronidase
   H2O + Midazolam Glucuronide -> D-glucuronate + Midazolam  (cytoplasm)
   Genes: 568704.3.35_56.peg

109. Misonidazole Glucuronide beta-glucuronidase
   H2O + Misonidazole Glucuronide -> D-glucuronate + Misonidazole  (cytoplasm)
   Genes: 568704.3.35_56.peg

110. Morphine 3-Glucuronide beta-glucuronidase
   H2O + Morphine 3-Glucuronide -> D-glucuronate + H+ + Morphine  (cytoplasm)
   Genes: 568704.3.35_56.peg

111. Morphine 6-Glucuronide beta-glucuronidase
   H2O + Morphine 6-Glucuronide -> D-glucuronate + H+ + Morphine  (cytoplasm)
   Genes: 568704.3.35_56.peg

112. Metronidazole Beta-D-Glucuronide beta-glucuronidase
   H2O + Metronidazole Beta-D-Glucuronide -> D-glucuronate + Metronidazole  (cytoplasm)
   Genes: 568704.3.35_56.peg

113. Nisoldipine (M5) Glucuronide beta-glucuronidase
   H2O + Nisoldipine (M5) Glucuronide -> D-glucuronate + H+ + Nisoldipine (M5)  (cytoplasm)
   Genes: 568704.3.35_56.peg

114. Norverapamil Glucuronide beta-glucuronidase
   H2O + H+ + Norverapamil Glucuronide -> D-glucuronate + Norverapamil  (cytoplasm)
   Genes: 568704.3.35_56.peg

115. Nitrazepam Microbiota nitroreduction
   3 H+ + 3 NADPH + Nitrazepam, Benzalin, Neozepam <-> 7-Amino Nitrozepam + 2 H2O + 3 NADP+  (cytoplasm)
   Genes: 568704.3.1335.peg

116. N-Hydroxylated Phenacetin Glucuronide beta-glucuronidase
   N-Hydroxylated Phenacetin Glucuronide + H2O -> N-Hydroxylated Phenacetin + D-glucuronate  (cytoplasm)
   Genes: 568704.3.35_56.peg

117. O-Desmethylepigalantamine Glucuronide beta-glucuronidase
   H2O + O-Desmethylepigalantamine Glucuronide -> D-glucuronate + O-Desmethylepigalantamine  (cytoplasm)
   Genes: 568704.3.35_56.peg

118. O-Desmethylgalantamine Glucuronide beta-glucuronidase
   H2O + O-Desmethylgalantamine Glucuronide -> D-glucuronate + O-Desmethylgalantamine  (cytoplasm)
   Genes: 568704.3.35_56.peg

119. Etravarine Monohydroxylated Glucuronide (M7) beta-glucuronidase
   H2O + Etravarine Monohydroxylated Glucuronide (M7) -> D-glucuronate + H+ + Etravarine Monohydroxylated (M1, M2, M3)  (cytoplasm)
   Genes: 568704.3.35_56.peg

120. Phenobarbital O-Glucuronide beta-glucuronidase
   H2O + Phenobarbital O-Glucuronide -> D-glucuronate + P-Hydroxyphenobarbital  (cytoplasm)
   Genes: 568704.3.35_56.peg

121. 3-(3-Hydroxyphenyl)Propionate Glucuronide beta-glucuronidase
   H2O + 3-(3-Hydroxyphenyl)Propionate Glucuronide -> D-glucuronate + p-hydroxyphenylpropionic acid  (cytoplasm)
   Genes: 568704.3.35_56.peg

122. Phenacetin Glucuronide beta-glucuronidase
   H2O + Phenacetin Glucuronide -> N-Hydroxylated Phenacetin + D-glucuronate  (cytoplasm)
   Genes: 568704.3.35_56.peg

123. Probenecid Acyl Beta-D-Glucuronide beta-glucuronidase
   H2O + Probenecid Acyl Beta-D-Glucuronide -> D-glucuronate + H+ + Probenecid  (cytoplasm)
   Genes: 568704.3.35_56.peg

124. Prontosil Glucuronide beta-glucuronidase
   H2O + Prontosil Glucuronide -> D-glucuronate + Prontosil  (cytoplasm)
   Genes: 568704.3.35_56.peg

125. Propranolol Glucuronide beta-glucuronidase
   H2O + Propranolol Glucuronide -> D-glucuronate + Propranolol  (cytoplasm)
   Genes: 568704.3.35_56.peg

126. Paroxetine Mii Glucuronide beta-glucuronidase
   H2O + Paroxetine Mii Glucuronide -> D-glucuronate + H+ + Paroxetine Mii  (cytoplasm)
   Genes: 568704.3.35_56.peg

127. Paroxetine Mi Glucuronide beta-glucuronidase
   H2O + Paroxetine Mi Glucuronide -> D-glucuronate + H+ + Paroxetine Mi  (cytoplasm)
   Genes: 568704.3.35_56.peg

128. pitavastatin-glucuronide beta-glucuronidase
   2 H2O + pitavastatin-glucuronide -> 2 D-glucuronate + 2 H+ + pitavastatin  (cytoplasm)
   Genes: 568704.3.35_56.peg

129. pravastatin glucuronide beta-glucuronidase
   H2O + pravastatin glucuronide -> D-glucuronate + pravastatin  (cytoplasm)
   Genes: 568704.3.35_56.peg

130. Lactam N-Glucuronide Of R406 beta-glucuronidase
   H2O + Lactam N-Glucuronide Of R406 -> D-glucuronate + H+ + R406  (cytoplasm)
   Genes: 568704.3.35_56.peg

131. Glucuronide R529 beta-glucuronidase
   H2O + Glucuronide R529 -> D-glucuronate + H+ + R529  (cytoplasm)
   Genes: 568704.3.35_56.peg

132. Regorafenib-glucuronide beta-glucuronidase
   H2O + regorafenib-N-β-glucuronide -> D-glucuronate + H+ + Regorafenib  (cytoplasm)
   Genes: 568704.3.35_56.peg

133. Repaglinide Acyl-Beta-D-Glucuronide beta-glucuronidase
   H2O + Repaglinide Acyl-Beta-D-Glucuronide -> D-glucuronate + H+ + Repaglinide  (cytoplasm)
   Genes: 568704.3.35_56.peg

134. SKF 104557 Carbamyl Glucuronide beta-glucuronidase
   H2O + SKF 104557 Carbamyl Glucuronide -> CO2 + D-glucuronate + H+ + SKF 104557 (N-Despropyl Ropinirole)  (cytoplasm)
   Genes: 568704.3.35_56.peg

135. SKF 96990 Glucuronide beta-glucuronidase
   H2O + SKF 96990 Glucuronide -> D-glucuronate + SKF 96990  (cytoplasm)
   Genes: 568704.3.35_56.peg

136. SKF 89124 Glucuronide beta-glucuronidase
   H2O + SKF 89124 Glucuronide -> D-glucuronate + Hydroxy Ropinirole  (cytoplasm)
   Genes: 568704.3.35_56.peg

137. rosuvastatin-glucuronide beta-glucuronidase
   2 H2O + rosuvastatin-glucuronide -> 2 D-glucuronate + 2 H+ + rosuvastatin  (cytoplasm)
   Genes: 568704.3.35_56.peg

138. SCH 488128 beta-glucuronidase
   H2O + SCH 488128 -> Ezetimibe + D-glucuronate  (cytoplasm)
   Genes: 568704.3.35_56.peg

139. SCH 57871 Glucuronide beta-glucuronidase
   H2O + SCH 57871 Glucuronide -> D-glucuronate + SCH 57871  (cytoplasm)
   Genes: 568704.3.35_56.peg

140. Nw 1689 Acyl Glucuronide beta-glucuronidase
   H2O + Nw 1689 Acyl Glucuronide -> D-glucuronate + H+ + Nw 1689 (N-Dealkylated Safinamide)  (cytoplasm)
   Genes: 568704.3.35_56.peg

141. Sulfathiazole Glucuronide beta-glucuronidase
   H2O + Sulfathiazole Glucuronide -> D-glucuronate + Sulfathiazole  (cytoplasm)
   Genes: 568704.3.35_56.peg

142. simvastatin-acyl-glucuronide beta-glucuronidase
   H2O + simvastatin-acyl-glucuronide -> D-glucuronate + H+ + simvastatin dihydroxy acid form  (cytoplasm)
   Genes: 568704.3.35_56.peg

143. 2-Sulfamoylacetylphenol Glucuronide beta-glucuronidase
   H2O + 2-Sulfamoylacetylphenol Glucuronide -> D-glucuronate + H+ + 2-Sulfamoylacetylphenol  (cytoplasm)
   Genes: 568704.3.35_56.peg

144. SN38 glucuronide beta-glucuronidase
   H2O + SN38 glucuronide -> D-glucuronate + H+ + SN-38  (cytoplasm)
   Genes: 568704.3.35_56.peg

145. Sulfinpyrazone Glucuronide beta-glucuronidase
   H2O + Sulfinpyrazone Glucuronide -> D-glucuronate + Sulfinpyrazone  (cytoplasm)
   Genes: 568704.3.35_56.peg

146. Sulfinpyrazone Sulfone Glucuronide beta-glucuronidase
   H2O + Sulfinpyrazone Sulfone Glucuronide -> D-glucuronate + Sulfinpyrazone Sulfone  (cytoplasm)
   Genes: 568704.3.35_56.peg

147. Sitagliptin M3 (Ether Glucuronide Conjugate Of A Hydroxylated Derivative) beta-glucuronidase
   H2O + Sitagliptin M3 (Ether Glucuronide Conjugate Of A Hydroxylated Derivative) -> D-glucuronate + Sitagliptin  (cytoplasm)
   Genes: 568704.3.35_56.peg

148. Sitagliptin M4 (N-Carbomyl Glucuronide Conjugate) beta-glucuronidase
   H2O + H+ + Sitagliptin M4 (N-Carbomyl Glucuronide Conjugate) -> CO2 + D-glucuronate + Sitagliptin  (cytoplasm)
   Genes: 568704.3.35_56.peg

149. S-4-Hydroxywarfarin Glucuronate beta-glucuronidase
   S-4-Hydroxywarfarin Glucuronate + H2O -> S-4-Hydroxywarfarin + D-glucuronate + 2 H+  (cytoplasm)
   Genes: 568704.3.35_56.peg

150. S-6-Hydroxywarfarin Glucuronate beta-glucuronidase
   S-6-Hydroxywarfarin Glucuronate + H2O -> S-6-Hydroxywarfarin + D-glucuronate + 2 H+  (cytoplasm)
   Genes: 568704.3.35_56.peg

151. N-(2-Methyl-3-Chlorophenyl)-Anthranilic Acid beta-glucuronidase
   H2O + N-(2-Methyl-3-Chlorophenyl)-Anthranilic Acid -> D-glucuronate + H+ + Tolfenamic Acid  (cytoplasm)
   Genes: 568704.3.35_56.peg

152. Troglitazone Glucuronide beta-glucuronidase
   H2O + Troglitazone Glucuronide -> D-glucuronate + Troglitazone  (cytoplasm)
   Genes: 568704.3.35_56.peg

153. N-(2-Hydroxymethyl-3-Chlorophenyl)-Anthranilic Acid beta-glucuronidase
   H2O + N-(2-Hydroxymethyl-3-Chlorophenyl)-Anthranilic Acid -> D-glucuronate + H+ + Tolfenamic Acid 2  (cytoplasm)
   Genes: 568704.3.35_56.peg

154. N-(2-Hydroxymethyl-3-Chloro-4-Hydroxyphenyl)-Anthranilic Acid beta-glucuronidase
   H2O + N-(2-Hydroxymethyl-3-Chloro-4-Hydroxyphenyl)-Anthranilic Acid -> D-glucuronate + H+ + Tolfenamic Acid 2A  (cytoplasm)
   Genes: 568704.3.35_56.peg

155. N-(2-Formyl-3-Chlorophenyl) Anthranilic Acid beta-glucuronidase
   H2O + N-(2-Formyl-3-Chlorophenyl) Anthranilic Acid -> D-glucuronate + H+ + Tolfenamic Acid 3  (cytoplasm)
   Genes: 568704.3.35_56.peg

156. Tolfenamic Acid M4A beta-glucuronidase
   H2O + Tolfenamic Acid M4A -> D-glucuronate + H+ + Tolfenamic Acid 1A  (cytoplasm)
   Genes: 568704.3.35_56.peg

157. N-(2-Methyl-3- Chloro-4-Hydroxyphenyl)-Anthranilic Acid beta-glucuronidase
   H2O + N-(2-Methyl-3- Chloro-4-Hydroxyphenyl)-Anthranilic Acid -> D-glucuronate + H+ + Tolfenamic Acid 1A  (cytoplasm)
   Genes: 568704.3.35_56.peg

158. Tolfenamic Acid M5A beta-glucuronidase
   H2O + Tolfenamic Acid M5A -> D-glucuronate + Tolfenamic Acid 1B  (cytoplasm)
   Genes: 568704.3.35_56.peg

159. Tolfenamic Acid M5B beta-glucuronidase
   H2O + Tolfenamic Acid M5B -> D-glucuronate + N-(2-Methyl-3-Chloro-5-Hydroxyphenyl)-Anthranilic Acid  (cytoplasm)
   Genes: 568704.3.35_56.peg

160. N-(2-Methyl-3-Chloro-5-Hydroxyphenyl)-Anthranilic Acid beta-glucuronidase
   H2O + N-(2-Methyl-3-Chloro-5-Hydroxyphenyl)-Anthranilic Acid -> D-glucuronate + H+ + Tolfenamic Acid 1B  (cytoplasm)
   Genes: 568704.3.35_56.peg

161. N-(2-Carboxy-3-Chlorophenyl)-Anthranilic Acid beta-glucuronidase
   H2O + N-(2-Carboxy-3-Chlorophenyl)-Anthranilic Acid -> D-glucuronate + H+ + Tolfenamic Acid 4  (cytoplasm)
   Genes: 568704.3.35_56.peg

162. N-(2-Methyl-3-Chloro-4-Metoxyphenyl)-Anthranilic Acid beta-glucuronidase
   H2O + N-(2-Methyl-3-Chloro-4-Metoxyphenyl)-Anthranilic Acid -> D-glucuronate + H+ + Tolfenamic Acid 1X  (cytoplasm)
   Genes: 568704.3.35_56.peg

163. Telmisartan Glucuronide beta-glucuronidase
   H2O + Telmisartan Glucuronide -> D-glucuronate + H+ + Telmisartan  (cytoplasm)
   Genes: 568704.3.35_56.peg

164. Tolcapone N-Acetyl Amino Glucuronide beta-glucuronidase
   H2O + Tolcapone N-Acetyl Amino Glucuronide -> D-glucuronate + Tolcapone N-Acetyl Amino Metabolite  (cytoplasm)
   Genes: 568704.3.35_56.peg

165. Tolcapone Amine Glucuronide beta-glucuronidase
   H2O + Tolcapone Amine Glucuronide -> D-glucuronate + Tolcapone Amine Derivative  (cytoplasm)
   Genes: 568704.3.35_56.peg

166. Tolcapone 3-Beta-D-Glucuronide beta-glucuronidase
   H2O + Tolcapone 3-Beta-D-Glucuronide -> D-glucuronate + Tolcapone  (cytoplasm)
   Genes: 568704.3.35_56.peg

167. Tempol 1-O-Glucuronide And 4-O-Glucoside beta-glucuronidase
   H2O + Tempol 1-O-Glucuronide And 4-O-Glucoside -> D-glucuronate + H+ + Tempol 4-O-Glucoside  (cytoplasm)
   Genes: 568704.3.35_56.peg

168. Tempol 4-O-Glucuronide beta-glucuronidase
   H2O + Tempol 4-O-Glucuronide -> D-glucuronate + H+ + Tempol Hydroxylamine  (cytoplasm)
   Genes: 568704.3.35_56.peg

169. thiomethyl-sulphoxide-acetaminophen-glucuronide beta-glucuronidase
   H2O + thiomethyl-sulphoxide-acetaminophen-glucuronide -> D-glucuronate + thiomethyl-sulphoxide-conjugate-acetaminophen  (cytoplasm)
   Genes: 568704.3.35_56.peg

170. Eltrombopag M3 (Glucuronide Conjugate) beta-glucuronidase
   2 S-Adenosyl-L-homocysteine + Eltrombopag M3 (Glucuronide Conjugate) + 4 H+ + 2 NADH -> 2 S-Adenosyl-L-methionine + D-glucuronate + 2 NAD+ + Sb-611855 (Intermediate Of M3)  (cytoplasm)
   Genes: 568704.3.35_56.peg

171. glucuronide-conjugate of 3-methoxy-acetaminophen beta-glucuronidase
   S-Adenosyl-L-methionine + glucuronide-conjugate of 3-methoxy-acetaminophen + H2O -> 3-methoxy-acetaminophen + S-Adenosyl-L-homocysteine + D-glucuronate + H+  (cytoplasm)
   Genes: 568704.3.35_56.peg

Genes: 568704.3.35_56.peg, 568704.3.1335.peg, 568704.3.1417.peg

Subsystem: Drug metabolism